# Cationic antimicrobial peptide (CAMP) resistance - Acidovorax carolinensis P3
KEGG pathway acis01503
Organism: Acidovorax carolinensis P3 (Prokaryotes > Bacteria > Betaproteobacteria > Acidovorax)
Projected from a reference pathway through KEGG orthologs, so not all of it need apply to this organism.
Class: Human Diseases > Drug resistance: antimicrobial

## Interactions and regulation (reference wiring, genes placed by orthology)
CBP35_09255 [acrA]/CBP35_09455 [acrA]/CBP35_12430 [acrA] binds CBP35_09250 [acrB]/CBP35_12435 [acrB].
The complex of CBP35_09255 [acrA]/CBP35_09455 [acrA]/CBP35_12430 [acrA] + CBP35_09250 [acrB]/CBP35_12435 [acrB] binds CBP35_09235 [tolC].
CBP35_05960 [lpxA] activates KDO2-lipid A.

## Genes
CBP35_12240: phosphoethanolamine transferase [K03760; EC 2.7.8.43]
CBP35_05245: N-acetylmuramoyl-L-alanine amidase [K01448; EC 3.5.1.28]
CBP35_04585: serine peptidase [K04771; EC 3.4.21.107]
CBP35_01195: disulfide bond formation protein DsbA [K03673; EC 1.8.4.15]
CBP35_11895: peptidylprolyl isomerase [K03767; EC 5.2.1.8]
CBP35_09255: efflux transporter periplasmic adaptor subunit [K03585]
CBP35_09455: efflux transporter periplasmic adaptor subunit [K03585]
CBP35_12430: efflux transporter periplasmic adaptor subunit [K03585]
CBP35_09250: nodulation protein NolG [K18138]
CBP35_12435: hydrophobe/amphiphile efflux-1 family RND transporter [K18138]
CBP35_09235: channel protein TolC [K12340]
CBP35_05960: acyl-[acyl-carrier-protein]--UDP-N-acetylglucosamine O-acyltransferase [K00677; EC 2.3.1.129]
